A KEGG organism pathway
Organism: Arthrobacter sp. YC-RL1 (Prokaryotes > Bacteria > Actinomycetota > Arthrobacter)
Derived from the reference map by orthology, which does not show that the pathway is active here.

[Interactions and regulation (reference wiring, genes placed by orthology)]
ATC04_07125 [iscS]/ATC04_11420 [iscS] activates ATC04_07775 [TST]/ATC04_11900 [TST].
ATC04_15985 [moaD] binds ATC04_06750 [moeZR]/ATC04_15980 [moeZR].
ATC04_15985 [moaD] activates ATC04_15975 [MOCS2B].
ATC04_07125 [iscS]/ATC04_11420 [iscS] activates ATC04_06750 [moeZR]/ATC04_15980 [moeZR].

[Genes]
ATC04_07125: cysteine desulfurase [K04487; EC 2.8.1.7]
ATC04_11420: cysteine desulfurase [K04487; EC 2.8.1.7]
ATC04_07775: thiosulfate sulfurtransferase [K01011; EC 2.8.1.1, 2.8.1.2]
ATC04_11900: thiosulfate sulfurtransferase [K01011; EC 2.8.1.1, 2.8.1.2]
ATC04_07130: tRNA-specific 2-thiouridylase [K00566; EC 2.8.1.13]
ATC04_15975: molybdenum cofactor biosynthesis protein MoaE [K03635; EC 2.8.1.12]
ATC04_15955: cyclic pyranopterin phosphate synthase MoaA [K03639; EC 4.1.99.22]
ATC04_15985: molybdopterin synthase sulfur carrier subunit [K03636]
ATC04_06750: molybdopterin biosynthesis-like protein MoeZ [K21147; EC 2.7.7.80, 2.7.7.-, 2.8.1.11, 2.8.1.-]
ATC04_15980: molybdopterin biosynthesis protein MoeB [K21147; EC 2.7.7.80, 2.7.7.-, 2.8.1.11, 2.8.1.-]
ATC04_15995: cyclic pyranopterin monophosphate synthase accessory protein [K03637; EC 4.6.1.17]
ATC04_06740: thiamine biosynthesis protein ThiS [K03154]

The pathway described above: Sulfur relay system - Arthrobacter sp. YC-RL1
KEGG pathway ary04122
Class: Genetic Information Processing > Folding, sorting and degradation

Ubiquitin and ubiquitin-like proteins (Ubls) are signalling messengers that control many cellular functions, such as cell proliferation, apoptosis, and DNA repair. It is suggested that Ub-protein modification evolved from prokaryotic sulfurtransfer systems. Molybdenum cofactor (Moco) and thiamin are sulfur-containing cofactors whose biosynthesis includes a key sulfur transfer step that uses unique sulfur carrier proteins, MoaD and ThiS. Ubiquitin, MoaD, and ThiS are all structurally related proteins whose C-termini are activated through adenylation by homologous E1-like enzymes. s2T biosynthesis may share similar chemistry with Moco and thiamin synthesis. In Saccharomyces cerevisiae, Urm1 and Uba4 function as part of a ubl protein conjugation system, though they have sequence homology to bacterial sulfur-transfer enzymes and the ability to function in sulfur transfer.
